A KEGG organism pathway
Organism: Klebsiella pneumoniae 34618 (Prokaryotes > Bacteria > Enterobacteria > Klebsiella)
Genes are placed on KEGG's reference pathway by orthology. The organism may not use every step.

Reaction sequence 1:
Step 1: L-Aspartate => 4-Phospho-L-aspartate. ATP + L-Aspartate <=> ADP + 4-Phospho-L-aspartate (R00480, EC 2.7.2.4). Catalysed by aspartate kinase: LI86_25195; bifunctional aspartokinase / homoserine dehydrogenase 1: thrA (LI86_22765); bifunctional aspartokinase / homoserine dehydrogenase 2: metL (LI86_26115).
Step 2: 4-Phospho-L-aspartate => L-Aspartate 4-semialdehyde. L-Aspartate 4-semialdehyde + Orthophosphate + NADP+ <=> 4-Phospho-L-aspartate + NADPH + H+ (R02291, EC 1.2.1.11). Catalysed by aspartate-semialdehyde dehydrogenase: LI86_01620, LI86_12590.
Step 3: L-Aspartate 4-semialdehyde <=> L-Homoserine. L-Homoserine + NAD+ <=> L-Aspartate 4-semialdehyde + NADH + H+ (R01773, EC 1.1.1.3). Catalysed by bifunctional aspartokinase / homoserine dehydrogenase 1: thrA; bifunctional aspartokinase / homoserine dehydrogenase 2: metL. Alternatively: L-Homoserine + NADP+ <=> L-Aspartate 4-semialdehyde + NADPH + H+ (R01775, EC 1.1.1.3). Catalysed by bifunctional aspartokinase / homoserine dehydrogenase 1: thrA; bifunctional aspartokinase / homoserine dehydrogenase 2: metL.
Step 4: L-Homoserine => O-Phospho-L-homoserine. ATP + L-Homoserine <=> ADP + O-Phospho-L-homoserine (R01771, EC 2.7.1.39). Catalysed by homoserine kinase: LI86_22760.
Step 5: O-Phospho-L-homoserine => L-Threonine. O-Phospho-L-homoserine + H2O <=> L-Threonine + Orthophosphate (R01466, EC 4.2.3.1). Catalysed by threonine synthase: LI86_22755.

Reaction sequence 2:
Step 1: 3-Phospho-D-glycerate <=> 3-Phosphonooxypyruvate. 3-Phospho-D-glycerate + NAD+ <=> 3-Phosphonooxypyruvate + NADH + H+ (R01513, EC 1.1.1.95). Catalysed by D-3-phosphoglycerate dehydrogenase / 2-oxoglutarate reductase: LI86_21365, LI86_04365, LI86_18920.
Step 2: 3-Phosphonooxypyruvate <=> O-Phospho-L-serine. O-Phospho-L-serine + 2-Oxoglutarate <=> 3-Phosphonooxypyruvate + L-Glutamate (R04173, EC 2.6.1.52). Catalysed by phosphoserine aminotransferase: LI86_17360.
Step 3: O-Phospho-L-serine => L-Serine. O-Phospho-L-serine + H2O <=> L-Serine + Orthophosphate (R00582, EC 3.1.3.3). Catalysed by phosphoserine phosphatase: serB (LI86_22845).

Reaction sequence 3:
Step 1: Choline => Betaine aldehyde. Choline + Acceptor <=> Betaine aldehyde + Reduced acceptor (R01025, EC 1.1.99.1). Catalysed by choline dehydrogenase: LI86_19195.
Step 2: Betaine aldehyde => Betaine. Betaine aldehyde + NAD+ + H2O <=> Betaine + NADH + 2 H+ (R02565, EC 1.2.1.8). Catalysed by betaine-aldehyde dehydrogenase: LI86_19190. Alternatively: Betaine aldehyde + NADP+ + H2O <=> Betaine + NADPH + 2 H+ (R02566, EC 1.2.1.8). Catalysed by betaine-aldehyde dehydrogenase: LI86_19190.

Reaction sequence 4:
Step 1: Glycine + Lipoylprotein <=> [Protein]-S8-aminomethyldihydrolipoyllysine + CO2 (R03425, EC 1.4.4.2). Catalysed by glycine cleavage system P protein (glycine dehydrogenase): LI86_04410.
Step 2: [Protein]-S8-aminomethyldihydrolipoyllysine + Tetrahydrofolate <=> Dihydrolipoylprotein + 5,10-Methylenetetrahydrofolate + Ammonia (R04125, EC 2.1.2.10). Catalysed by glycine cleavage system T protein (aminomethyltransferase): gcvT (LI86_04400).
Step 3: Dihydrolipoylprotein => Lipoylprotein. Dihydrolipoylprotein + NAD+ <=> Lipoylprotein + NADH + H+ (R03815, EC 1.8.1.4). Catalysed by dihydrolipoyl dehydrogenase: LI86_22130, LI86_21335.
Step 4: From the substrate of step 2: Glycine + Tetrahydrofolate => Ammonia + 5,10-Methylenetetrahydrofolate. Glycine + Tetrahydrofolate + NAD+ <=> 5,10-Methylenetetrahydrofolate + Ammonia + CO2 + NADH + H+ (R01221, EC 1.4.1.27). Catalysed by glycine cleavage system P protein (glycine dehydrogenase): LI86_04410; dihydrolipoyl dehydrogenase: LI86_22130, LI86_21335; glycine cleavage system T protein (aminomethyltransferase): gcvT; glycine cleavage system H protein: LI86_04405.

Reaction sequence 5:
Step 1: L-Serine + L-Homocysteine => L-Cystathionine. L-Serine + L-Homocysteine <=> L-Cystathionine + H2O (R01290, EC 4.2.1.22). Catalysed by cystathionine beta-synthase: LI86_03740.
Step 2: L-Cystathionine <=> L-Cysteine. L-Cystathionine + H2O <=> L-Cysteine + Ammonia + 2-Oxobutanoate (R01001, EC 4.4.1.1). Catalysed by cystathionine gamma-lyase: LI86_03735.

Further reactions:
L-Aspartate 4-semialdehyde => L-2,4-Diaminobutanoate. L-Glutamate + L-Aspartate 4-semialdehyde <=> 2-Oxoglutarate + L-2,4-Diaminobutanoate (R06977, EC 2.6.1.76). Catalysed by diaminobutyrate-2-oxoglutarate transaminase: LI86_12400.
Glycine <=> L-Serine. 5,10-Methylenetetrahydrofolate + Glycine + H2O <=> Tetrahydrofolate + L-Serine (R00945, EC 2.1.2.1). Catalysed by glycine hydroxymethyltransferase: LI86_06665.
L-Serine => Pyruvate. L-Serine <=> Pyruvate + Ammonia (R00220, EC 4.3.1.17, 4.3.1.19). Catalysed by L-serine dehydratase: LI86_05385, LI86_09630; threonine dehydratase: LI86_09825, LI86_25925.
L-2,4-Diaminobutanoate => 1,3-Diaminopropane. L-2,4-Diaminobutanoate <=> 1,3-Diaminopropane + CO2 (R07650, EC 4.1.1.86). Catalysed by L-2,4-diaminobutyrate decarboxylase: LI86_12395.
L-Threonine <=> Glycine. L-Threonine <=> Glycine + Acetaldehyde (R00751, EC 4.1.2.48). Catalysed by threonine aldolase: LI86_17530.
Glycine <=> L-2-Amino-3-oxobutanoic acid. Acetyl-CoA + Glycine <=> CoA + L-2-Amino-3-oxobutanoic acid (R00371, EC 2.3.1.29). Catalysed by glycine C-acetyltransferase: LI86_00760.
Aminoacetone => Methylglyoxal. Aminoacetone + H2O + Oxygen <=> Methylglyoxal + Ammonia + Hydrogen peroxide (R02529, EC 1.4.3.21). Catalysed by primary-amine oxidase: tynA (LI86_14290).
Glycine <=> L-Allothreonine. L-Allothreonine <=> Glycine + Acetaldehyde (R06171, EC 4.1.2.48). Catalysed by threonine aldolase: LI86_17530.
L-Allothreonine => L-2-Amino-3-oxobutanoic acid. L-Allothreonine + NADP+ <=> L-2-Amino-3-oxobutanoic acid + NADPH + H+ (R10851, EC 1.1.1.381). Catalysed by 3-hydroxy acid dehydrogenase / malonic semialdehyde reductase: LI86_13640.
L-Threonine => 2-Oxobutanoate. L-Threonine <=> 2-Oxobutanoate + Ammonia (R00996, EC 4.3.1.19). Catalysed by threonine dehydratase: LI86_09825, LI86_25925.
L-Threonine => L-2-Amino-3-oxobutanoic acid. L-Threonine + NAD+ <=> L-2-Amino-3-oxobutanoic acid + NADH + H+ (R01465, EC 1.1.1.103). Catalysed by threonine 3-dehydrogenase: tdh (LI86_00765).
L-Serine <=> D-Serine (R00589, EC 5.1.1.10). Catalysed by amino-acid racemase: LI86_04855.
D-Serine <=> Pyruvate. D-Serine <=> Pyruvate + Ammonia (R00221, EC 4.3.1.18). Catalysed by D-serine dehydratase: LI86_00125, LI86_23135.
L-Serine => L-Cysteine. L-Serine + Hydrogen sulfide <=> L-Cysteine + H2O (R00891, EC 4.2.1.22). Catalysed by cystathionine beta-synthase: LI86_03740.
L-Serine => Phosphatidylserine. CDP-diacylglycerol + L-Serine <=> CMP + Phosphatidylserine (R01800, EC 2.7.8.8). Catalysed by CDP-diacylglycerol---serine O-phosphatidyltransferase: pssA (LI86_06495).
L-Serine => L-Tryptophan. L-Serine + Indoleglycerol phosphate <=> L-Tryptophan + D-Glyceraldehyde 3-phosphate + H2O (R02722, EC 4.2.1.20). Catalysed by tryptophan synthase alpha chain: LI86_15710; tryptophan synthase beta chain: LI86_15705.
D-Glycerate <=> Hydroxypyruvate. D-Glycerate + NAD+ <=> Hydroxypyruvate + NADH + H+ (R01388, EC 1.1.1.81). Catalysed by glyoxylate/hydroxypyruvate/2-ketogluconate reductase: LI86_01000; glyoxylate/hydroxypyruvate reductase: LI86_06235, ghrA (LI86_16795).
D-Glycerate <=> Hydroxypyruvate. D-Glycerate + NADP+ <=> Hydroxypyruvate + NADPH + H+ (R01392, EC 1.1.1.79, 1.1.1.81). Catalysed by glyoxylate/hydroxypyruvate/2-ketogluconate reductase: LI86_01000; glyoxylate/hydroxypyruvate reductase: LI86_06235, ghrA.
D-Glycerate => 2-Phospho-D-glycerate. D-Glycerate + ATP <=> 2-Phospho-D-glycerate + ADP (R08572, EC 2.7.1.165). Catalysed by glycerate 2-kinase: LI86_05440, LI86_03060, LI86_13035; glycerate 2-kinase: LI86_15715.
2-Phospho-D-glycerate <=> 3-Phospho-D-glycerate (R01518, EC 5.4.2.11, 5.4.2.12). Catalysed by 2,3-bisphosphoglycerate-dependent phosphoglycerate mutase: gpmA (LI86_18265); 2,3-bisphosphoglycerate-independent phosphoglycerate mutase: LI86_00785; 2,3-bisphosphoglycerate-dependent phosphoglycerate mutase: LI86_22810.

Name of this pathway: Glycine, serine and threonine metabolism - Klebsiella pneumoniae 34618
KEGG pathway kpnu00260
Class: Metabolism > Amino acid metabolism

Serine is derived from 3-phospho-D-glycerate, an intermediate of glycolysis, and glycine is derived from serine. Threonine is an essential amino acid, which animals cannot synthesize. In bacteria and plants, threonine is derived from aspartate.

Modules complete in this genome:
Serine biosynthesis, glycerate-3P => serine (M00020)
Cysteine biosynthesis, homocysteine + serine => cysteine (M00338)
Threonine biosynthesis, aspartate => homoserine => threonine (M00018)
Betaine biosynthesis, choline => betaine (M00555)
Glycine cleavage system (M00621)
